Cardiolipin Biosynthesis CL(18:3(9Z,12Z,15Z)/22:0/22:0/22:0) (SMP0099915, PW100938)

Organism: Drosophila melanogaster
Category: Metabolic

Summary:
Cardiolipin (CL) is an important component of the inner mitochondrial membrane where it constitutes about 20% of the total lipid composition. It is essential for the optimal function of numerous enzymes that are involved in mitochondrial energy metabolism (Wikipedia). Cardiolipin biosynthesis occurs mainly in the mitochondria, but there also exists an alternative synthesis route for CDP-diacylglycerol that takes place in the endoplasmic reticulum. This second route may supplement this pathway. All membrane-localized enzymes are coloured dark green in the image. First, dihydroxyacetone phosphate (or glycerone phosphate) from glycolysis is used by the cytosolic enzyme glycerol-3-phosphate dehydrogenase [NAD(+)] to synthesize sn-glycerol 3-phosphate. Second, the mitochondrial outer membrane enzyme glycerol-3-phosphate acyltransferase esterifies an acyl-group to the sn-1 position of sn-glycerol 3-phosphate to form 1-acyl-sn-glycerol 3-phosphate (lysophosphatidic acid or LPA). Third, the enzyme 1-acyl-sn-glycerol-3-phosphate acyltransferase converts LPA into phosphatidic acid (PA or 1,2-diacyl-sn-glycerol 3-phosphate) by esterifying an acyl-group to the sn-2 position of the glycerol backbone. PA is then transferred to the inner mitochondrial membrane to continue cardiolipin synthesis. Fourth, magnesium-dependent phosphatidate cytidylyltransferase catalyzes the conversion of PA into CDP-diacylglycerol. Fifth, CDP-diacylglycerol--glycerol-3-phosphate 3-phosphatidyltransferase synthesizes phosphatidylglycerophosphate (PGP). Sixth, phosphatidylglycerophosphatase and protein-tyrosine phosphatase dephosphorylates PGP to form phosphatidylglycerol (PG). Last, cardiolipin synthase catalyzes the synthesis of cardiolipin by transferring a phosphatidyl group from a second CDP-diacylglycerol to PG. It requires a divalent metal cation cofactor.

Proteins:
Phosphatidate cytidylyltransferase (CdsA-RA, B6IDT4); BcDNA.GH07066 (mino, Q9Y137); 1-acyl-sn-glycerol-3-phosphate acyltransferase (Agpat1, Q9VYJ4); Glycerol-3-phosphate dehydrogenase [NAD(+)], cytoplasmic (Gpdh, Q9VML0); CDP-diacylglycerol--glycerol-3-phosphate 3-phosphatidyltransferase (PL D, Q9VE36); Phosphatidylglycerophosphatase and protein-tyrosine phosphatase 1 (PTPMT1, Q9VCI6); Probable cardiolipin synthase (CMP-forming) (CLS, Q9VBN4)

Metabolites:
CDP-DG(18:3(9Z,12Z,15Z)/22:0); CDP-DG(22:0/22:0); CL(18:3(9Z,12Z,15Z)/22:0/22:0/22:0); Coenzyme A; Cytidine monophosphate; Cytidine triphosphate; Dihydroxyacetone phosphate; Docosanoyl-CoA; Glycerol 3-phosphate; Hydrogen Ion; LPA(18:3(9Z,12Z,15Z)/0:0); NAD; NADH; PA(18:3(9Z,12Z,15Z)/22:0); PG(18:3(9Z,12Z,15Z)/22:0); PGP(18:3(9Z,12Z,15Z)/22:0); Phosphate; Pyrophosphate; Water; alpha-Linolenoyl-CoA

Steps:
1. NADH + Dihydroxyacetone phosphate + Hydrogen Ion => NAD + Glycerol 3-phosphate; enzyme: Glycerol-3-phosphate dehydrogenase [NAD(+)], cytoplasmic (Gpdh)
2. alpha-Linolenoyl-CoA + Glycerol 3-phosphate => Coenzyme A + LPA(18:3(9Z,12Z,15Z)/0:0); enzyme: BcDNA.GH07066 (mino)
3. Docosanoyl-CoA + LPA(18:3(9Z,12Z,15Z)/0:0) => Coenzyme A + PA(18:3(9Z,12Z,15Z)/22:0); enzyme: 1-acyl-sn-glycerol-3-phosphate acyltransferase (Agpat1)
4. Transport: PA(18:3(9Z,12Z,15Z)/22:0) [Mitochondrial Outer Membrane] => PA(18:3(9Z,12Z,15Z)/22:0) [Mitochondrial Inner Membrane]
5. Cytidine triphosphate + PA(18:3(9Z,12Z,15Z)/22:0) => CDP-DG(18:3(9Z,12Z,15Z)/22:0) + Pyrophosphate; enzyme: Phosphatidate cytidylyltransferase (CdsA-RA); EC 2.7.7.41
6. CDP-DG(18:3(9Z,12Z,15Z)/22:0) + Glycerol 3-phosphate => Cytidine monophosphate + PGP(18:3(9Z,12Z,15Z)/22:0); enzyme: CDP-diacylglycerol--glycerol-3-phosphate 3-phosphatidyltransferase (PL D); EC 2.7.8.5
7. Water + PGP(18:3(9Z,12Z,15Z)/22:0) => PG(18:3(9Z,12Z,15Z)/22:0) + Phosphate; enzyme: Phosphatidylglycerophosphatase and protein-tyrosine phosphatase 1 (PTPMT1)
8. PG(18:3(9Z,12Z,15Z)/22:0) + CDP-DG(22:0/22:0) => Cytidine monophosphate + CL(18:3(9Z,12Z,15Z)/22:0/22:0/22:0); enzyme: Probable cardiolipin synthase (CMP-forming) (CLS)

Linked pathways:
Glycolysis via Dihydroxyacetone phosphate